A KEGG organism pathway
Organism: Helicobacter pylori Shi112 (Prokaryotes > Bacteria > Campylobacterota > Helicobacter)
Derived from the reference map by orthology, which does not show that the pathway is active here.

Genes
- HPSH112_06115: RNA pyrophosphohydrolase [K08311; EC 3.6.1.-]
- eno (HPSH112_00755): enolase [K01689; EC 4.2.1.11]
- HPSH112_06050: polynucleotide phosphorylase/polyadenylase [K00962; EC 2.7.7.8]
- HPSH112_06230: ribonuclease R [K12573; EC 3.1.13.1]
- HPSH112_01535: ATP-dependent RNA helicase [K05592; EC 5.6.2.7]
- rho (HPSH112_04270): transcription termination factor Rho [K03628]
- HPSH112_03190: phosphodiesterase [K18682; EC 3.1.-.-]
- HPSH112_07220: ATP-binding protein [K12574; EC 3.1.-.-]
- dnaK (HPSH112_00530): molecular chaperone DnaK [K04043]
- groEL (HPSH112_00045): chaperonin GroEL [K04077; EC 5.6.1.7]
- HPSH112_02455: polyphosphate kinase [K00937; EC 2.7.4.1]
- HPSH112_03815: poly(A) polymerase [K00970; EC 2.7.7.19]

Name of this pathway: RNA degradation - Helicobacter pylori Shi112
KEGG pathway hhp03018
Class: Genetic Information Processing > Folding, sorting and degradation

The correct processing, quality control and turnover of cellular RNA molecules are critical to many aspects in the expression of genetic information. In eukaryotes, two major pathways of mRNA decay exist and both pathways are initiated by poly(A) shortening of the mRNA. In the 5' to 3' pathway, this is followed by decapping which then permits the 5' to 3' exonucleolytic degradation of transcripts. In the 3' to 5' pathway, the exosome, a large multisubunit complex, plays a key role. The exosome exists in archaeal cells, too. In bacteria, endoribonuclease E, a key enzyme involved in RNA decay and processing, organizes a protein complex called degradosome. RNase E or R interacts with the phosphate-dependent exoribonuclease polynucleotide phosphorylase, DEAD-box helicases, and additional factors in the RNA-degrading complex.
